One subsystem of AGORA2 Staphylococcus aureus subsp aureus CIG1605, a genome-scale metabolic model of Staphylococcus aureus subsp aureus CIG1605, version 2.01: 18 reactions and 3 genes.

1. Hydrolysis of L-alanyl-L-aspartate, EC 3.4.11.23
   L-alanyl-L-aspartate + H2O ⇌ L-alanine + L-aspartate  (cytosol)
   Genes: DH35_RS12910 or DH35_RS11445 or DH35_RS15670

2. Hydrolysis of L-alanyl-L-glutamine, EC 3.4.11.23
   L-alanyl-L-glutamine + H2O ⇌ L-alanine + L-glutamine  (cytosol)
   Genes: DH35_RS12910 or DH35_RS11445 or DH35_RS15670

3. Hydrolysis of L-alanyl-L-glutamate, EC 3.4.11.23
   L-alanyl-L-glutamate + H2O ⇌ L-alanine + L-glutamate  (cytosol)
   Genes: DH35_RS12910 or DH35_RS11445 or DH35_RS15670

4. Hydrolysis of L-alanylglycine, EC 3.4.11.23
   L-alanylglycine + H2O ⇌ L-alanine + Glycine  (cytosol)
   Genes: DH35_RS12910 or DH35_RS11445 or DH35_RS15670

5. Hydrolysis of L-alanyl-L-histidine, EC 3.4.11.23
   L-alanyl-L-histidine + H2O ⇌ L-alanine + L-histidine  (cytosol)
   Genes: DH35_RS12910 or DH35_RS11445 or DH35_RS15670

6. Hydrolysis of L-alanyl-L-leucine, EC 3.4.11.23
   L-alanyl-L-leucine + H2O ⇌ L-alanine + L-leucine  (cytosol)
   Genes: DH35_RS12910 or DH35_RS11445 or DH35_RS15670

7. Hydrolysis of L-alanyl-L-threonine, EC 3.4.11.23
   L-alanyl-L-threonine + H2O ⇌ L-alanine + L-threonine  (cytosol)
   Genes: DH35_RS12910 or DH35_RS11445 or DH35_RS15670

8. Hydrolysis of L-methionyl-L-alanine, EC 3.4.11.23
   H2O + L-methionyl-L-alanine ⇌ L-alanine + L-methionine  (cytosol)
   Genes: DH35_RS12910 or DH35_RS11445 or DH35_RS15670

9. Hydrolysis of Glycyl-L-methionine, EC 3.4.11.23
   Glycyl-L-methionine + H2O ⇌ Glycine + L-methionine  (cytosol)
   Genes: DH35_RS12910 or DH35_RS11445 or DH35_RS15670

10. Hydrolysis of Glycyl-L-asparagine, EC 3.4.11.23
   Glycyl-L-asparagine + H2O ⇌ L-asparagine + Glycine  (cytosol)
   Genes: DH35_RS12910 or DH35_RS11445 or DH35_RS15670

11. Hydrolysis of Glycyl-L-aspartate, EC 3.4.11.23
   Glycyl-L-aspartate + H2O ⇌ L-aspartate + Glycine  (cytosol)
   Genes: DH35_RS12910 or DH35_RS11445 or DH35_RS15670

12. Hydrolysis of Glycyl-L-glutamine, EC 3.4.11.23
   Glycyl-L-glutamine + H2O ⇌ L-glutamine + Glycine  (cytosol)
   Genes: DH35_RS12910 or DH35_RS11445 or DH35_RS15670

13. Hydrolysis of Glycyl-L-glutamate, EC 3.4.11.23
   Glycyl-L-glutamate + H2O ⇌ L-glutamate + Glycine  (cytosol)
   Genes: DH35_RS12910 or DH35_RS11445 or DH35_RS15670

14. Hydrolysis of Glycylleucine, EC 3.4.11.2
   Glycylleucine + H2O ⇌ Glycine + L-leucine  (cytosol)
   Genes: DH35_RS12910 or DH35_RS11445 or DH35_RS15670

15. Hydrolysis of Glycylphenylalanine, EC 3.4.11.2
   Glycylphenylalanine + H2O ⇌ Glycine + L-phenylalanine  (cytosol)
   Genes: DH35_RS12910 or DH35_RS11445 or DH35_RS15670

16. Hydrolysis of Prolylglycine, EC 3.4.13.18
   Glycylproline + H2O ⇌ Glycine + L-proline  (cytosol)
   Genes: DH35_RS12910 or DH35_RS11445 or DH35_RS15670

17. Hydrolysis of Glycyl-L-tyrosine, EC 3.4.11.23
   Glycyl-L-tyrosine + H2O ⇌ Glycine + L-tyrosine  (cytosol)
   Genes: DH35_RS12910 or DH35_RS11445 or DH35_RS15670

18. Gly-Cys aminopeptidase
   Gly-Cys + H2O → L-cysteine + Glycine  (cytosol)
   Genes: DH35_RS12910 or DH35_RS11445 or DH35_RS15670

Subsystem: Peptide metabolism